AGORA2 Bacteroides cellulosilyticus CL02T12C19: Nucleotide interconversion
Organism: Bacteroides cellulosilyticus CL02T12C19
73 reactions and 61 genes.

- 2,3-cyclic UMP(1-) + Water => 3-UMP(2-) + proton in the cytosol. 2,3-Cyclic UMP 3-nucleotidohydrolase (EC 3.1.4.16), encoded by WP_007217848.1 or HMPREF1062_RS16715. MetaNetX MNXR34.
- 2,3-Cyclic CMP + Water => 3-cmp + proton in the cytosol. 2,3-Cyclic CMP 3-nucleotidohydrolase (EC 3.1.4.16), encoded by HMPREF1062_RS16715 or WP_007217848.1. MetaNetX MNXR35.
- 2,3-Cyclic AMP + Water => 3-AMP(2-) + proton in the cytosol. 2,3-Cyclic AMP 3-nucleotidohydrolase (EC 3.1.4.16), encoded by WP_007217848.1 or HMPREF1062_RS16715. MetaNetX MNXR36.
- 2,3-Cyclic GMP + Water => 3-GMP + proton in the cytosol. 2,3-Cyclic GMP 3-nucleotidohydrolase (EC 3.1.4.16), encoded by HMPREF1062_RS16715 or WP_007217848.1. MetaNetX MNXR37.
- AMP + ATP <=> 2 ADP in the cytosol. Adenylate Kinase (EC 2.7.4.3), encoded by 997874.3.341_17.peg. Rhea 12976; KEGG R00127; MetaNetX MNXR95450.
- AMP + triphosphate(5-) <=> ADP + Diphosphate in the cytosol. adenylate kinase (Inorganic triphosphate) (EC 2.7.4.3), encoded by WP_007215361.1 or HMPREF1062_RS01630. MetaNetX MNXR480.
- AMP + GTP <=> ADP + GDP in the cytosol. Adentylate Kinase (GTP) (EC 2.7.4.10, 2.7.4.4), encoded by 997874.3.341_17.peg. MetaNetX MNXR95452.
- ATP => 3,5-cyclic AMP(1-) + Diphosphate in the cytosol. Adenylate Cyclase (EC 4.6.1.1), encoded by (HMPREF1062_RS14640 or HMPREF1062_RS14570 or HMPREF1062_RS04035) or (HMPREF1062_RS14640 or HMPREF1062_RS04035 or HMPREF1062_RS14570). Rhea 15392; KEGG R00089; MetaNetX MNXR95444.
- ADPribose + Water => AMP + 2 proton + alpha-D-Ribose 5-phosphate in the cytosol. ADPribose Diphosphatase (EC 3.6.1.13), encoded by WP_007216100.1 or HMPREF1062_RS06055. MetaNetX MNXR95480.
- Adenylylselenate + ATP => 3-Phosphoadenylylselenate + ADP + proton in the cytosol. Adenylyl-Selenate Kinase (EC 2.7.1.25), encoded by INE78_RS12065. MetaNetX MNXR68294.
- L-aspartate + GTP + IMP => N6-(1,2-Dicarboxyethyl)-AMP + GDP + 2 proton + hydrogenphosphate in the cytosol. Adenylosuccinate Synthase (EC 6.3.4.4), encoded by 997874.3.2683.peg. Rhea 15756; KEGG R01135; MetaNetX MNXR95495.
- AMP + Water => Adenine + alpha-D-Ribose 5-phosphate in the cytosol. AMP nucleosidase (EC 3.2.2.4), encoded by HMPREF1062_RS21705 or INE78_RS18565. MetaNetX MNXR68363.
- Adenosine + hydrogenphosphate <=> Adenine + alpha-D-Ribose 1-phosphate in the cytosol. Purine-Nucleoside Phosphorylase (Adenosine) (EC 2.4.2.1), encoded by (HMPREF1062_RS04485 or HMPREF1062_RS25180) or INE78_RS10675. Rhea 27645; KEGG R01561; MetaNetX MNXR103343.
- hydrogenphosphate + xanthosine <=> alpha-D-Ribose 1-phosphate + Xanthine in the cytosol. Purine-Nucleoside Phosphorylase (Xanthosine) (EC 2.4.2.-, 2.4.2.1), encoded by (HMPREF1062_RS25180 or HMPREF1062_RS04485) or INE78_RS10675. Rhea 27641; KEGG R02297; MetaNetX MNXR103349.
- Water + adenosine 3,5-bismonophosphate(4-) => AMP + hydrogenphosphate in the cytosol. 3, 5-Bisphosphate Nucleotidase (EC 3.1.3.7, 3.1.3.97), encoded by HMPREF1062_RS16235. Rhea 10043; KEGG R00188; MetaNetX MNXR96321.
- ATP + Cytidine => ADP + CMP + proton in the cytosol. ATPcytidine 5-Phosphotransferase (EC 2.7.1.213, 2.7.1.48), encoded by (udk or HMPREF1062_RS15020 or HMPREF1062_RS27715) or HMPREF1062_RS22100. Rhea 24677; KEGG R00513; MetaNetX MNXR97041.
- Cytidine + GTP => CMP + GDP + proton in the cytosol. cytidine kinase (GTP) (EC 2.7.1.213, 2.7.1.48), encoded by (HMPREF1062_RS27715 or udk or HMPREF1062_RS15020) or HMPREF1062_RS22100. Rhea 28165; KEGG R00517; MetaNetX MNXR97042.
- ATP + CMP <=> ADP + CDP in the cytosol. Cytidylate Kinase (CMP) (EC 2.7.4.14, 2.7.4.25), encoded by WP_007218950.1 or HMPREF1062_RS24210 or HMPREF1062_RS24350 or cmk. Rhea 11603; KEGG R00512; MetaNetX MNXR97047.
- AMP + CTP <=> ADP + CDP in the cytosol. adenylate kinase (CTP), encoded by 997874.3.341_17.peg.
- ATP + CDP <=> ADP + CTP in the cytosol. Nucleoside-Diphosphate Kinase (ATP:CDP) (EC 2.7.4.6), encoded by HMPREF1062_RS03155 or WP_007212951.1. Rhea 25240; KEGG R00570; MetaNetX MNXR101936.
- CTP + Reduced thioredoxin => dCTP + Water + Oxidized thioredoxin in the cytosol. ribonucleoside-triphosphate reductase (CTP) (EC 1.17.4.2), encoded by (HMPREF1062_RS06655 or HMPREF1062_RS22490) or (WP_007216213.1 or WP_007218694.1). KEGG R02022; MetaNetX MNXR104076.
- AMP + dCTP <=> ADP + dCDP in the cytosol. adenylate kinase (dCTP), encoded by 997874.3.341_17.peg.
- ATP + dCMP <=> ADP + dCDP in the cytosol. Cytidylate Kinase (dCMP) (EC 2.7.4.13, 2.7.4.14, 2.7.4.25), encoded by WP_007218950.1 or HMPREF1062_RS24210 or HMPREF1062_RS24350 or cmk. Rhea 25097; KEGG R01665; MetaNetX MNXR97053.
- ATP + dCDP <=> ADP + dCTP in the cytosol. Nucleoside-Diphosphate Kinase (ATP:dCDP) (EC 2.7.4.6), encoded by HMPREF1062_RS03155 or WP_007212951.1. Rhea 27681; KEGG R02326; MetaNetX MNXR101939.
- CDP + Reduced thioredoxin => dCDP + Water + Oxidized thioredoxin in the cytosol. Ribonucleoside-Diphosphate Reductase (CDP) (EC 1.17.4.1), encoded by HMPREF1062_RS16575 or HMPREF1062_RS16580. KEGG R02024; MetaNetX MNXR104064.
- ATP + dGMP <=> ADP + dGDP in the cytosol. Deoxyguanylate Kinase (dGMP:ATP) (EC 2.7.4.12, 2.7.4.13, 2.7.4.8), encoded by (HMPREF1062_RS13010 or WP_007217318.1) or thiL or (WP_007217318.1 or HMPREF1062_RS13010). Rhea 12700; KEGG R02090; MetaNetX MNXR97320.
- AMP + dGTP <=> ADP + dGDP in the cytosol. adenylate kinase (dGTP), encoded by 997874.3.341_17.peg.
- ATP + dGDP <=> ADP + dGTP in the cytosol. Nucleoside-Diphosphate Kinase (ATP:dGDP) (EC 2.7.4.6), encoded by HMPREF1062_RS03155 or WP_007212951.1. Rhea 27693; KEGG R01857; MetaNetX MNXR96118.
- ATP + Deoxyuridine => ADP + dUMP + proton in the cytosol. Deoxyuridine Kinase (ATP:Deoxyuridine) (EC 2.7.1.145, 2.7.1.21), encoded by (HMPREF1062_RS29925 or WP_007219749.1) or cysC. Rhea 28209; KEGG R02099; MetaNetX MNXR97817.
- dUMP + 5,10-Methylenetetrahydrofolate => 7,8-Dihydrofolate + dTMP in the cytosol. Thymidylate Synthase (EC 2.1.1.45), encoded by 997874.3.5154_20.peg. KEGG R02101; MetaNetX MNXR104889.
- ATP + dTMP => ADP + dTDP in the cytosol. DTMP Kinase (EC 2.7.4.12, 2.7.4.13, 2.7.4.9), encoded by thiL. Rhea 13520; KEGG R02094; MetaNetX MNXR97804.
- AMP + dTTP <=> ADP + dTDP in the cytosol. adenylate kinase (dTTP), encoded by 997874.3.341_17.peg.
- ATP + dTDP <=> ADP + dTTP in the cytosol. Nucleoside-Diphosphate Kinase (ATP:dTDP) (EC 2.7.4.6), encoded by HMPREF1062_RS03155 or WP_007212951.1. Rhea 27685; KEGG R02093; MetaNetX MNXR101937.
- ATP + dUMP <=> ADP + dUDP in the cytosol. ATP:dUMP Phosphotransferase (EC 3.2.1.18), encoded by WP_007217318.1 or HMPREF1062_RS13010. MetaNetX MNXR70065.
- AMP + dUTP <=> ADP + dUDP in the cytosol. adenylate kinase (dUTP), encoded by 997874.3.341_17.peg.
- ATP + dUDP <=> ADP + dUTP in the cytosol. Nucleoside-Diphosphate Kinase (ATP:dUDP) (EC 2.7.4.6), encoded by HMPREF1062_RS03155 or WP_007212951.1. Rhea 28585; KEGG R02331; MetaNetX MNXR101938.
- Deoxyuridine + hydrogenphosphate <=> 2-Deoxy-D-ribose 1-phosphate + uracil in the cytosol. Deoxyuridine Phosphorylase (EC 2.4.2.1, 2.4.2.2, 2.4.2.3, 2.4.2.4), encoded by (HMPREF1062_RS25180 or HMPREF1062_RS04485) or INE78_RS10675. Rhea 22827; KEGG R02484; MetaNetX MNXR97818.
- 2 GTP + proton <=> Bis(5-guanosyl) tetraphosphate/GppppG + Diphosphate in the cytosol. GTP:GTP guanylyltransferase, encoded by WP_007215363.1.
- Water + IMP + Nicotinamide adenine dinucleotide => proton + Nicotinamide adenine dinucleotide - reduced + Xanthosine 5-phosphate in the cytosol. IMP Dehydrogenase (EC 1.1.1.205), encoded by 997874.3.2_19.peg or 997874.3.409_19.peg. Rhea 11711; KEGG R01130; MetaNetX MNXR100830.
- ATP + L-glutamine + Water + Xanthosine 5-phosphate => AMP + L-glutamate + GMP + 2 proton + Diphosphate in the cytosol. GMP Synthase (EC 6.3.5.2), encoded by 997874.3.4785_17.peg. Rhea 11683; KEGG R01231; MetaNetX MNXR100384.
- ATP + GMP <=> ADP + GDP in the cytosol. Guanylate Kinase (GMP:ATP) (EC 2.7.4.8), encoded by (HMPREF1062_RS13010 or WP_007217318.1) or (HMPREF1062_RS13010 or WP_007217318.1). Rhea 20783; KEGG R00332; MetaNetX MNXR100144.
- dATP + GMP <=> dADP + GDP in the cytosol. guanylate kinase (GMPdATP) (EC 2.7.4.8), encoded by HMPREF1062_RS13010 or WP_007217318.1. MetaNetX MNXR69139.
- AMP + dATP <=> ADP + dADP in the cytosol. adenylate kinase (dATP), encoded by 997874.3.341_17.peg.
- ATP + dADP <=> ADP + dATP in the cytosol. Nucleoside-Diphosphate Kinase (ATP:dADP) (EC 2.7.4.6), encoded by HMPREF1062_RS03155 or WP_007212951.1. Rhea 27677; KEGG R01137; MetaNetX MNXR101940.
- ATP + dAMP(2-) <=> ADP + dADP in the cytosol. ATP:AMP Phosphotransferase Ec:2.7.4.11, encoded by HMPREF1062_RS01630 or WP_007215361.1. MetaNetX MNXR68634.
- GMP + Water => Guanosine + hydrogenphosphate in the cytosol. 5-Nucleotidase (GMP) (EC 3.1.3.5), encoded by HMPREF1062_RS12190 or WP_007217179.1 or HMPREF1062_RS16715 or HMPREF1062_RS12195. Rhea 27717; KEGG R01227; MetaNetX MNXR100381.
- Guanosine + Water + proton <=> Ammonium + xanthosine in the cytosol. Guanosine Aminohydrolase (EC 3.5.4.15), encoded by HMPREF1062_RS07195. KEGG R02145; MetaNetX MNXR105466.
- Water + Xanthosine 5-phosphate => hydrogenphosphate + xanthosine in the cytosol. 5-Nucleotidase (XMP) (EC 3.1.3.5), encoded by HMPREF1062_RS12195 or HMPREF1062_RS16715 or WP_007217179.1 or HMPREF1062_RS12190. Rhea 28533; KEGG R02719; MetaNetX MNXR102029.
- ATP + GDP <=> ADP + GTP in the cytosol. Nucleoside-Diphosphate Kinase (ATP:GDP) (EC 2.7.4.6), encoded by HMPREF1062_RS03155 or WP_007212951.1. Rhea 27689; KEGG R00330; MetaNetX MNXR96119.
- ATP + dIDP <=> ADP + dITP(4-) in the cytosol. Nucleoside-Diphosphate Kinase (ATP:DIDP) (EC 2.7.4.6), encoded by WP_007212951.1. Rhea 30942; KEGG R03530; MetaNetX MNXR101934.
- ATP + UDP <=> ADP + UTP in the cytosol. Nucleoside-Diphosphate Kinase (ATP:UDP) (EC 2.7.4.6), encoded by 997874.3.665_16.peg. Rhea 25101; KEGG R00156; MetaNetX MNXR101935.
- ATP + Ammonium + UTP => ADP + CTP + 2 proton + hydrogenphosphate in the cytosol. CTP Synthase (NH3) (EC 6.3.4.2), encoded by (WP_007215186.1 or HMPREF1062_RS17360) or (HMPREF1062_RS11740 or INE78_RS07795). Rhea 16600; KEGG R00571; MetaNetX MNXR96944.
- Cytidine + UTP => CMP + proton + UDP in the cytosol. UTPcytidine 5-phosphotransferase (EC 2.7.1.48), encoded by (HMPREF1062_RS27715 or udk or HMPREF1062_RS15020) or HMPREF1062_RS22100. MetaNetX MNXR73672.
- Reduced thioredoxin + UTP => dUTP + Water + Oxidized thioredoxin in the cytosol. ribonucleoside-triphosphate reductase (UTP) (EC 1.17.4.2), encoded by (HMPREF1062_RS22490 or HMPREF1062_RS06655) or (WP_007218694.1 or WP_007216213.1). KEGG R02023; MetaNetX MNXR104079.
- AMP + UTP <=> ADP + UDP in the cytosol. Uridine triphosphate:AMP phosphotransferase (EC 2.7.4.10), encoded by 997874.3.341_17.peg. MetaNetX MNXR73615.
- ATP + Nucleoside phosphate <=> ADP + Nucleoside diphosphate in the cytosol. ATP:nucleoside-phosphate phosphotransferase, encoded by WP_007217318.1 or HMPREF1062_RS13010.
- dAMP(2-) + Water => 2-deoxyadenosine + hydrogenphosphate in the cytosol. 5-Nucleotidase (dAMP) (EC 3.1.3.5, 3.1.3.89), encoded by WP_007217179.1 or HMPREF1062_RS16715 or HMPREF1062_RS12195 or HMPREF1062_RS12190. Rhea 29374; KEGG R02088; MetaNetX MNXR102036.
- AMP + Water => Adenosine + hydrogenphosphate in the cytosol. 5-Nucleotidase (AMP) (EC 3.1.3.5), encoded by HMPREF1062_RS12190 or HMPREF1062_RS16715 or WP_007217179.1 or HMPREF1062_RS12195. Rhea 29378; KEGG R00183; MetaNetX MNXR102037.
- Adenosine + ATP => ADP + AMP + proton in the cytosol. Adenosine Kinase (EC 2.7.1.20, 2.7.1.74), encoded by coaE or HMPREF1062_RS04610. Rhea 20827; KEGG R00185; MetaNetX MNXR95456.
- dGMP + Water => Deoxyguanosine + hydrogenphosphate in the cytosol. 5-Nucleotidase (dGMP) (EC 3.1.3.5, 3.1.3.89), encoded by HMPREF1062_RS12190 or HMPREF1062_RS12195 or HMPREF1062_RS16715 or WP_007217179.1. Rhea 29382; KEGG R01968; MetaNetX MNXR102038.
- Water + Guanosine 3,5-bis(diphosphate) => GDP + Diphosphate in the cytosol. guanosine-3,5-bis(diphosphate) 3-diphosphatase (EC 3.1.7.2), encoded by HMPREF1062_RS03900 or HMPREF1062_RS00205. MetaNetX MNXR69771.
- ADP + Reduced thioredoxin => dADP + Water + Oxidized thioredoxin in the cytosol. Ribonucleoside-Diphosphate Reductase (ADP) (EC 1.17.4.1), encoded by HMPREF1062_RS16575 or HMPREF1062_RS16580. KEGG R02017; MetaNetX MNXR104060.
- GDP + Reduced thioredoxin => dGDP + Water + Oxidized thioredoxin in the cytosol. Ribonucleoside-Diphosphate Reductase (GDP) (EC 1.17.4.1), encoded by HMPREF1062_RS16575 or HMPREF1062_RS16580. KEGG R02019; MetaNetX MNXR104062.
- Reduced thioredoxin + UDP => dUDP + Water + Oxidized thioredoxin in the cytosol. Ribonucleoside-Diphosphate Reductase (UDP) (EC 1.17.4.1), encoded by HMPREF1062_RS16575 or HMPREF1062_RS16580. KEGG R02018; MetaNetX MNXR104066.
- ATP + Reduced thioredoxin => dATP + Water + Oxidized thioredoxin in the cytosol. ribonucleoside-triphosphate reductase (ATP) (EC 1.17.4.2), encoded by (HMPREF1062_RS06655 or HMPREF1062_RS22490) or (WP_007218694.1 or WP_007216213.1). KEGG R02014; MetaNetX MNXR104070.
- GTP + Reduced thioredoxin => dGTP + Water + Oxidized thioredoxin in the cytosol. ribonucleoside-triphosphate reductase (GTP) (EC 1.17.4.2), encoded by (HMPREF1062_RS22490 or HMPREF1062_RS06655) or (WP_007218694.1 or WP_007216213.1). KEGG R02020; MetaNetX MNXR104073.
- ATP + proton + sulfate => 5-adenylyl sulfate(2-) + Diphosphate in the cytosol. Sulfate Adenylyltransferase (EC 2.7.7.4), encoded by 997874.3.3461_10.peg or 997874.3.3462_9.peg. KEGG R00529; MetaNetX MNXR104240.
- 5-adenylyl sulfate(2-) + ATP => ADP + proton + Phosphoadenosine phosphosulfate in the cytosol. Adenylyl-Sulfate Kinase (EC 2.7.1.25), encoded by 997874.3.3460.peg. Rhea 24155; KEGG R00509; MetaNetX MNXR95159.
- ATP + Thymidine => ADP + dTMP + proton in the cytosol. Thymidine Kinase (ATP:Thymidine) (EC 2.7.1.145, 2.7.1.21), encoded by (WP_007219749.1 or HMPREF1062_RS29925) or cysC. KEGG R01567; MetaNetX MNXR104885.
- ATP + UMP <=> ADP + UDP in the cytosol. UMP Kinase (EC 2.7.4.14, 2.7.4.22, 2.7.4.4), encoded by (WP_007215361.1 or HMPREF1062_RS01630) or (HMPREF1062_RS13010 or WP_007217318.1). KEGG R00158; MetaNetX MNXR105118.
- Water + Hypoxanthine + O2 => Hydrogen peroxide + Xanthine in the cytosol. Hypoxanthine:Oxygen Oxidoreductase (EC 1.17.3.2), encoded by WP_007218694.1 or WP_007216213.1.
- Cytidine + ITP(3-) => CMP + proton + IDP(3-) in the cytosol. ITPcytidine 5-phosphotransferase (EC 2.7.4.14), encoded by (HMPREF1062_RS24210 or WP_007218950.1 or HMPREF1062_RS24350 or cmk) or HMPREF1062_RS22100. MetaNetX MNXR73711.
- ATP + IDP(3-) <=> ADP + ITP(3-) in the cytosol. Nucleoside-Diphosphate Kinase (ATP:IDP) (EC 2.7.4.6), encoded by HMPREF1062_RS03155 or WP_007212951.1. Rhea 30350; KEGG R00722; MetaNetX MNXR101941.